Lactobacillus brevis TMW 1.465 (Tjmoutinho/Lactobacillus): Vitamin B6 metabolism
Organism: Levilactobacillus brevis
5 reactions and 2 genes.
The model file names no subsystems; reactions are grouped by the subsystem or pathway that their identifiers have in BiGG, VMH, KEGG or MetaCyc, so a group may be only a fragment of its pathway.

- H2O + NAD + D-Erythrose4-phosphate -> NADH + 2 H+ + 4-Phosphoerythronate in the cytosol. D-erythrose 4-phosphate:NAD+ oxidoreductase (EC 1.2.1.72), encoded by 1580__SBML_DOT5SBML_DOT__peg_._1546.
- ATP + Pyridoxal <-> ADP + Pyridoxal phosphate + H+ in the cytosol. ATP:pyridoxal 5'-phosphotransferase (EC 2.7.1.35), encoded by 1580__SBML_DOT5SBML_DOT__peg_._2328.
- ATP + Pyridoxol <-> ADP + H+ + Pyridoxine phosphate in the cytosol. ATP:pyridoxine 5'-phosphotransferase (EC 2.7.1.-, 2.7.1.35), encoded by 1580__SBML_DOT5SBML_DOT__peg_._2328.
- ATP + PM <-> ADP + H+ + Pyridoxamine phosphate in the cytosol. ATP:pyridoxal 5'-phosphotransferase (EC 2.7.1.35), encoded by 1580__SBML_DOT5SBML_DOT__peg_._2328.
- L-Glutamine + Glyceraldehyde3-phosphate + D-Ribulose5-phosphate -> 3 H2O + Phosphate + Pyridoxal phosphate + L-Glutamate + H+ in the cytosol. Pyridoxal 5-phosphate synthase, no gene assigned.